One subsystem of SGB_006 (petemeng/metagenomics-best-practices), a genome-scale metabolic model of an organism or community that the file does not name: 23 reactions and 7 genes.

1. 2,5-dioxopentanoate:NADP+ 5-oxidoreductase, EC 1.2.1.3
   H2O + NADP + 2,5-Dioxopentanoate <=> 2 H+ + NADPH + 2-Oxoglutarate  (cytosol)
   Genes: SGB_006__k141_11288_1 or SGB_006__k141_14579_1 or SGB_006__k141_28413_9 or SGB_006__k141_37182_3 or SGB_006__k141_39141_5 or SGB_006__k141_42288_2 or SGB_006__k141_51712_3

2. Acetaldehyde:NAD+ oxidoreductase, EC 1.2.1.3
   H2O + NAD + Acetaldehyde => 2 H+ + NADH + Acetate  (cytosol)
   Genes: SGB_006__k141_11288_1 or SGB_006__k141_14579_1 or SGB_006__k141_28413_9 or SGB_006__k141_37182_3 or SGB_006__k141_39141_5 or SGB_006__k141_42288_2 or SGB_006__k141_51712_3

3. 3-aminopropanal:NAD+ oxidoreductase, EC 1.2.1.3
   2 H+ + NADH + beta-Alanine <=> H2O + NAD + 3-Aminopropanal  (cytosol)
   Genes: SGB_006__k141_11288_1 or SGB_006__k141_14579_1 or SGB_006__k141_28413_9 or SGB_006__k141_37182_3 or SGB_006__k141_39141_5 or SGB_006__k141_42288_2 or SGB_006__k141_51712_3

4. D-Glyceraldehyde:NAD+ oxidoreductase, EC 1.2.1.3
   H2O + NAD + D-Glyceraldehyde => 2 H+ + NADH + Glycerate  (cytosol)
   Genes: SGB_006__k141_11288_1 or SGB_006__k141_14579_1 or SGB_006__k141_28413_9 or SGB_006__k141_37182_3 or SGB_006__k141_39141_5 or SGB_006__k141_42288_2 or SGB_006__k141_51712_3

5. 4-Aminobutyraldehyde:NAD+ oxidoreductase, EC 1.2.1.3
   H2O + NADP + 4-Aminobutanal => 2 H+ + NADPH + GABA  (cytosol)
   Genes: SGB_006__k141_11288_1 or SGB_006__k141_14579_1 or SGB_006__k141_28413_9 or SGB_006__k141_37182_3 or SGB_006__k141_39141_5 or SGB_006__k141_42288_2 or SGB_006__k141_51712_3

6. 4-aminobutanal:NAD+ 1-oxidoreductase, EC 1.2.1.3
   H2O + NAD + 4-Aminobutanal => 2 H+ + NADH + GABA  (cytosol)
   Genes: SGB_006__k141_11288_1 or SGB_006__k141_14579_1 or SGB_006__k141_28413_9 or SGB_006__k141_37182_3 or SGB_006__k141_39141_5 or SGB_006__k141_42288_2 or SGB_006__k141_51712_3

7. Indole-3-acetaldehyde:NAD+ oxidoreductase, EC 1.2.1.3
   H2O + NAD + Indoleacetaldehyde <=> 2 H+ + NADH + Indoleacetate  (cytosol)
   Genes: SGB_006__k141_11288_1 or SGB_006__k141_14579_1 or SGB_006__k141_28413_9 or SGB_006__k141_37182_3 or SGB_006__k141_39141_5 or SGB_006__k141_42288_2 or SGB_006__k141_51712_3

8. 2-Propyn-1-al:NAD+ oxidoreductase, EC 1.2.1.3
   H2O + NAD + 2-Propyn-1-al <=> 2 H+ + NADH + Propynoate  (cytosol)
   Genes: SGB_006__k141_11288_1 or SGB_006__k141_14579_1 or SGB_006__k141_28413_9 or SGB_006__k141_37182_3 or SGB_006__k141_39141_5 or SGB_006__k141_42288_2 or SGB_006__k141_51712_3

9. D-Glucuronolactone:NAD+ oxidoreductase, EC 1.2.1.3
   2 H2O + NAD + Glucurone => 3 H+ + NADH + D-Glucarate  (cytosol)
   Genes: SGB_006__k141_11288_1 or SGB_006__k141_14579_1 or SGB_006__k141_28413_9 or SGB_006__k141_37182_3 or SGB_006__k141_39141_5 or SGB_006__k141_42288_2 or SGB_006__k141_51712_3

10. 4-Trimethylammoniobutanal:NAD+ 1-oxidoreductase, EC 1.2.1.3
   H2O + NAD + 4-Trimethylammoniobutanal <=> 2 H+ + NADH + gamma-butyrobetaine  (cytosol)
   Genes: SGB_006__k141_11288_1 or SGB_006__k141_14579_1 or SGB_006__k141_28413_9 or SGB_006__k141_37182_3 or SGB_006__k141_39141_5 or SGB_006__k141_42288_2 or SGB_006__k141_51712_3

11. 3,4-Dihydroxyphenylacetaldehyde:NAD+ oxidoreductase, EC 1.2.1.3
   H2O + NAD + Protocatechuatealdehyde <=> 2 H+ + NADH + Homoprotocatechuate  (cytosol)
   Genes: SGB_006__k141_11288_1 or SGB_006__k141_14579_1 or SGB_006__k141_28413_9 or SGB_006__k141_37182_3 or SGB_006__k141_39141_5 or SGB_006__k141_42288_2 or SGB_006__k141_51712_3

12. (S)-Methylmalonate semialdehyde:NAD+ oxidoreductase, EC 1.2.1.3
   H2O + NAD + 3-Oxo-2-methylpropanoate <=> 2 H+ + NADH + Methylmalonate  (cytosol)
   Genes: SGB_006__k141_11288_1 or SGB_006__k141_14579_1 or SGB_006__k141_28413_9 or SGB_006__k141_37182_3 or SGB_006__k141_39141_5 or SGB_006__k141_42288_2 or SGB_006__k141_51712_3

13. Imidazole acetaldehyde:NAD+ oxidoreductase, EC 1.2.1.3
   H2O + NAD + Imidazole acetaldehyde <=> 2 H+ + NADH + 4-Imidazoleacetate  (cytosol)
   Genes: SGB_006__k141_11288_1 or SGB_006__k141_14579_1 or SGB_006__k141_28413_9 or SGB_006__k141_37182_3 or SGB_006__k141_39141_5 or SGB_006__k141_42288_2 or SGB_006__k141_51712_3

14. 3alpha,7alpha-Dihydroxy-5beta-cholestan-26-al:NAD+ oxidoreductase, EC 1.2.1.3
   H2O + NAD + 3alpha,7alpha-Dihydroxy-5beta-cholestan-26-al <=> 2 H+ + NADH + 3alpha,7alpha-Dihydroxy-5beta-cholestanate  (cytosol)
   Genes: SGB_006__k141_11288_1 or SGB_006__k141_14579_1 or SGB_006__k141_28413_9 or SGB_006__k141_37182_3 or SGB_006__k141_39141_5 or SGB_006__k141_42288_2 or SGB_006__k141_51712_3

15. 3,4-Dihydroxymandelaldehyde:NAD+ oxidoreductase, EC 1.2.1.3
   H2O + NAD + 3,4-Dihydroxymandelaldehyde <=> 2 H+ + NADH + Dihydroxymandelic acid  (cytosol)
   Genes: SGB_006__k141_11288_1 or SGB_006__k141_14579_1 or SGB_006__k141_28413_9 or SGB_006__k141_37182_3 or SGB_006__k141_39141_5 or SGB_006__k141_42288_2 or SGB_006__k141_51712_3

16. 3-Methoxy-4-hydroxyphenylglycolaldehyde:NAD+ oxidoreductase, EC 1.2.1.3
   H2O + NAD + 3-Methoxy-4-hydroxyphenylglycolaldehyde <=> 2 H+ + NADH + Vanillylmandelic acid  (cytosol)
   Genes: SGB_006__k141_11288_1 or SGB_006__k141_14579_1 or SGB_006__k141_28413_9 or SGB_006__k141_37182_3 or SGB_006__k141_39141_5 or SGB_006__k141_42288_2 or SGB_006__k141_51712_3

17. 5-Hydroxyindoleacetaldehyde:NAD+ oxidoreductase, EC 1.2.1.3
   H2O + NAD + 5-Hydroxyindoleacetaldehyde <=> 2 H+ + NADH + 5-Hydroxyindoleacetate  (cytosol)
   Genes: SGB_006__k141_11288_1 or SGB_006__k141_14579_1 or SGB_006__k141_28413_9 or SGB_006__k141_37182_3 or SGB_006__k141_39141_5 or SGB_006__k141_42288_2 or SGB_006__k141_51712_3

18. N4-Acetylaminobutanal:NAD+ oxidoreductase, EC 1.2.1.3
   H2O + NAD + N4-Acetylaminobutanal <=> 2 H+ + NADH + 4-Acetamidobutanoate  (cytosol)
   Genes: SGB_006__k141_11288_1 or SGB_006__k141_14579_1 or SGB_006__k141_28413_9 or SGB_006__k141_37182_3 or SGB_006__k141_39141_5 or SGB_006__k141_42288_2 or SGB_006__k141_51712_3

19. Chloroacetaldehyde:NAD+ oxidoreductase, EC 1.2.1.3
   H2O + NAD + 2-Chloroethanal <=> 2 H+ + NADH + Chloroacetic acid  (cytosol)
   Genes: SGB_006__k141_11288_1 or SGB_006__k141_37182_3 or SGB_006__k141_39141_5 or SGB_006__k141_42288_2

20. Aldehyde:NAD+ oxidoreductase, EC 1.2.1.3
   H2O + NAD + Perillaldehyde <=> 2 H+ + NADH + Perillic acid  (cytosol)
   Genes: SGB_006__k141_11288_1 or SGB_006__k141_14579_1 or SGB_006__k141_28413_9 or SGB_006__k141_37182_3 or SGB_006__k141_39141_5 or SGB_006__k141_42288_2 or SGB_006__k141_51712_3

21. 1-octanal dehydrogenase (NAD+), EC 1.2.1.3
   H2O + NAD + octanal <=> 2 H+ + NADH + octanoate  (cytosol)
   Genes: SGB_006__k141_11288_1 or SGB_006__k141_14579_1 or SGB_006__k141_28413_9 or SGB_006__k141_37182_3 or SGB_006__k141_39141_5 or SGB_006__k141_42288_2 or SGB_006__k141_51712_3

22. fatty aldehyde dehydrogenase, EC 1.2.1.3
   H2O + NAD + 1-Octanal <=> 2 H+ + NADH + octanoate  (cytosol)
   Genes: SGB_006__k141_11288_1 or SGB_006__k141_14579_1 or SGB_006__k141_28413_9 or SGB_006__k141_37182_3 or SGB_006__k141_39141_5 or SGB_006__k141_42288_2 or SGB_006__k141_51712_3

23. 3-Butyn-1-al:NAD+ oxidoreductase, EC 1.2.1.3
   H2O + NAD + 3-Butyn-1-al <=> 2 H+ + NADH + 3-Butynoate  (cytosol)
   Genes: SGB_006__k141_11288_1 or SGB_006__k141_14579_1 or SGB_006__k141_28413_9 or SGB_006__k141_37182_3 or SGB_006__k141_39141_5 or SGB_006__k141_42288_2 or SGB_006__k141_51712_3

Genes: SGB_006__k141_11288_1, SGB_006__k141_14579_1, SGB_006__k141_28413_9, SGB_006__k141_37182_3, SGB_006__k141_39141_5, SGB_006__k141_42288_2, SGB_006__k141_51712_3

Subsystem: limonene degradation IV (anaerobic)